Pathway: O-Antigen nucleotide sugar biosynthesis - Borreliella burgdorferi B31
KEGG pathway bbu00541
Organism: Borreliella burgdorferi B31 (Prokaryotes > Bacteria > Spirochaetota > Borreliella)
The steps and any description are KEGG's general ones. This genome's genes are matched to them by orthology.
Class: Metabolism > Glycan biosynthesis and metabolism

Genes
  BB_0444: WbnF [K08679; EC 5.1.3.6]
  manA (BB_0407): mannose-6-phosphate isomerase, class I [K01809; EC 5.3.1.8]
  BB_0835: phosphomannomutase [K01840; EC 5.4.2.8]
